pyridoxal 5'-phosphate biosynthesis I in an organism or community that the file does not name
Subsystem of Model Exported from COBRA Toolbox (sybirg/S12_gem), a genome-scale metabolic model of an organism or community that the file does not name. It holds 7 reactions and 9 genes.

1. D-erythrose-4-phosphate dehydrogenase
   D-erythrose 4-phosphate + NAD+ + H2O -> 4-phospho-D-erythronate + NADH + 2 H+  (unknownCompartment1)
   Genes: RPPX_RS04080 or RPPX_RS11700

2. erythronate-4-phosphate dehydrogenase
   4-phospho-D-erythronate + NAD+ -> (3R)-3-hydroxy-2-oxo-4 phosphooxybutanoate + NADH + H+  (unknownCompartment1)
   Genes: RPPX_RS17920

3. phosphoserine aminotransferase;phosphohydroxythreonine aminotransferase
   (3R)-3-hydroxy-2-oxo-4 phosphooxybutanoate + L-glutamate <-> 2-oxoglutarate + 4-phosphooxy-L-threonine  (unknownCompartment1)
   Genes: RPPX_RS16290

4. 4-hydroxythreonine-4-phosphate dehydrogenase
   4-phosphooxy-L-threonine + NAD+ -> 3-amino-1-hydroxyacetone 1-phosphate + CO2 + NADH  (unknownCompartment1)
   Genes: RPPX_RS07255

5. pyridoxine 5'-phosphate synthase
   3-amino-1-hydroxyacetone 1-phosphate + 1-deoxy-D-xylulose 5-phosphate -> H+ + pyridoxine 5'-phosphate + phosphate + 2 H2O  (unknownCompartment1)
   Genes: RPPX_RS14905

6. pyridoxine 5'-phosphate oxidase II;pyridoxine-5'-phosphate oxidase
   oxygen + pyridoxine 5'-phosphate -> hydrogen peroxide + pyridoxal 5'-phosphate  (unknownCompartment1)
   Genes: RPPX_RS03500

7. 1-deoxy-D-xylulose-5-phosphate synthase;1-deoxy-D-xylulose 5-phosphate synthase;1-deoxyxylulose-5-phosphate synthase
   D-glyceraldehyde 3-phosphate + H+ + pyruvate -> CO2 + 1-deoxy-D-xylulose 5-phosphate  (unknownCompartment1)
   Genes: RPPX_RS06570 or RPPX_RS09670